Biosynthesis of vancomycin group antibiotics in Frankia alni (strain ACN14a)
Subsystem of Path2Models BMID000000141887, a genome-scale metabolic model of Frankia alni (strain ACN14a). It holds 1 reaction and 8 genes.
The model assigns no subsystems; reactions are grouped by the KEGG pathway of their KEGG reaction, so a group may be only a fragment of its pathway. Arrows are two-way because the pipeline did not curate directions.

reaction | equation | compartment | EC | gene rule | PMID
dTDPglucose 4,6-hydro-lyase | H2O + dTDP-4-dehydro-6-deoxy-alpha-D-glucose <=> dTDP-alpha-D-glucose | intracellular | 4.2.1.46 | FRAAL4549 or FRAAL5661 or FRAAL5662 or FRAAL5747 or MetaCyc_GJ82_4482_MONOMER or MetaCyc_GJ82_5567_MONOMER or MetaCyc_GJ82_5568_MONOMER or MetaCyc_GJ82_5652_MONOMER | -